One subsystem of 33010.11 (emmamglass/PATHGENN), a genome-scale metabolic model of Cutibacterium avidum: 14 reactions and 10 genes.
The model file names no subsystems; reactions are grouped by the subsystem or pathway that their identifiers have in BiGG, VMH, KEGG or MetaCyc, so a group may be only a fragment of its pathway.
Identifiers like pra:PALO_04230 are KEGG genes, often of other species, which seem to stand in for this genome's matching genes.

1. Valine Transaminase, EC 2.6.1.42, 2.6.1.6
   L-Valine + 2-Oxoglutarate ⇌ L-Glutamate + 3-Methyl-2-oxobutanoate  (cytosol)
   Genes: pra:PALO_04230

2. Isoleucine Transaminase, EC 2.6.1.42
   L-Isoleucine + 2-Oxoglutarate ⇌ 3MOP + L-Glutamate  (cytosol)
   Genes: pra:PALO_04230

3. BRANCHED-CHAINAMINOTRANSFERLEU-RXN, EC 2.6.1.42, 2.6.1.6, 2.6.1.67
   L-Leucine + 2-Oxoglutarate ⇌ 4MOP + L-Glutamate  (cytosol)
   Genes: pra:PALO_04230

4. 3-methyl-2-oxobutanoate dehydrogenase, 4-Methyl-2-oxopentanoate transforming, EC 1.2.4.4
   TPP + H+ + 4MOP ⇌ 3-Methyl-1-hydroxybutyl-TPP + CO2  (cytosol)
   Genes: sta:STHERM_c19760

5. 3-methyl-2-oxobutanoate dehydrogenase, 3-Methyl-2-oxopentanoate transforming, EC 1.2.4.4
   TPP + H+ + 3MOP ⇌ 2-Methyl-1-hydroxybutyl-TPP + CO2  (cytosol)
   Genes: sta:STHERM_c19760

6. 3-methyl-2-oxobutanoate dehydrogenase, EC 1.2.4.4
   TPP + H+ + 3-Methyl-2-oxobutanoate ⇌ CO2 + 2-Methyl-1-hydroxypropyl-TPP  (cytosol)
   Genes: sta:STHERM_c19760

7. 3-methyl-2-oxobutanoate dehydrogenase, 2-Methyl-1-hydroxypropyl-ThPP transforming, EC 1.2.4.4
   2-Methyl-1-hydroxypropyl-TPP + Lipoamide ⇌ TPP + S-(2-Methylpropionyl)-dihydrolipoamide  (cytosol)
   Genes: sta:STHERM_c19760

8. (R)-Methylmalonyl-Coa Coa-Carbonylmutase, EC 5.4.99.2
   L-methylmalonyl-CoA ⇌ Succinyl-CoA  (cytosol)
   Genes: pra:PALO_07735 or pra:PALO_07740

9. (S)-3-Hydroxyisobutyryl-CoA hydro-lyase, EC 4.2.1.17
   Methacrylyl-CoA + H2O ⇌ (S)-3-Hydroxyisobutyryl-CoA  (cytosol)
   Genes: dex:HWD60_13890 or pra:PALO_01520

10. Enoyl-Coa Hydratase, 3-Hydroxyisovaleryl-Coa Forming, EC 4.2.1.17
   Dimethylacryloyl-CoA + H2O ⇌ 3-Hydroxyisovaleryl-CoA  (cytosol)
   Genes: dex:HWD60_13890 or pra:PALO_01520

11. Unsaturated Acyl-Coa Hydratase, EC 4.2.1.17
   2-methyl-3-hydroxy-butyryl-CoA ⇌ Tiglyl-CoA + H2O  (cytosol)
   Genes: dex:HWD60_13890 or pra:PALO_01520

12. (S)-Methylmalonate semialdehyde:NAD+ oxidoreductase, EC 1.2.1.3
   3-Oxo-2-methylpropanoate + H2O + NAD ⇌ Methylmalonate + NADH + 2 H+  (cytosol)
   Genes: sld:T261_0279

13. Propionyl-Coa Carboxylase, EC 6.4.1.3
   ATP + Propionyl-CoA + H2CO3 → ADP + Phosphate + H+ + D-methylmalonyl-CoA  (cytosol)
   Genes: pra:PALO_02415 or pra:PALO_02370

14. Methylmalonyl-Coa Epimerase, EC 5.1.99.1
   L-methylmalonyl-CoA ⇌ D-methylmalonyl-CoA  (cytosol)
   Genes: pra:PALO_05425

Subsystem: Valine, leucine and isoleucine degradation